A KEGG organism pathway
Organism: Francisella uliginis (Prokaryotes > Bacteria > other Gammaproteobacteria > Francisella) (part 1 of 2)
Derived from the reference map by orthology, which does not show that the pathway is active here.

Reaction sequence 1:
1) Pyruvate <=> (S)-2-Acetolactate. (S)-2-Acetolactate + CO2 <=> 2 Pyruvate (R00226, EC 2.2.1.6). Catalysed by acetolactate synthase I/II/III large subunit: F7310_04110, F7310_06615; acetolactate synthase I/III small subunit: F7310_04115.
2) (S)-2-Acetolactate <=> 3-Hydroxy-3-methyl-2-oxobutanoic acid (R05071, EC 1.1.1.86). Catalysed by ketol-acid reductoisomerase: F7310_08190.
3) 3-Hydroxy-3-methyl-2-oxobutanoic acid <=> (R)-2,3-Dihydroxy-3-methylbutanoate. (R)-2,3-Dihydroxy-3-methylbutanoate + NADP+ <=> 3-Hydroxy-3-methyl-2-oxobutanoic acid + NADPH + H+ (R04440, EC 1.1.1.86). Catalysed by ketol-acid reductoisomerase: F7310_08190.
  Alternative to steps 2-3: (S)-2-Acetolactate => (R)-2,3-Dihydroxy-3-methylbutanoate. (R)-2,3-Dihydroxy-3-methylbutanoate + NADP+ <=> (S)-2-Acetolactate + NADPH + H+ (R04439, EC 1.1.1.86). Catalysed by ketol-acid reductoisomerase: F7310_08190.
4) (R)-2,3-Dihydroxy-3-methylbutanoate <=> 3-Methyl-2-oxobutanoic acid. (R)-2,3-Dihydroxy-3-methylbutanoate <=> 3-Methyl-2-oxobutanoic acid + H2O (R04441, EC 4.2.1.9). Catalysed by dihydroxy-acid dehydratase: F7310_04105.
5) 3-Methyl-2-oxobutanoic acid <=> L-Valine. L-Valine + 2-Oxoglutarate <=> 3-Methyl-2-oxobutanoic acid + L-Glutamate (R01214, EC 2.6.1.42). Catalysed by branched-chain amino acid aminotransferase: F7310_00275.
6) New starting compound: 2-Oxobutanoate <=> (S)-2-Aceto-2-hydroxybutanoate. Pyruvate + 2-Oxobutanoate <=> (S)-2-Aceto-2-hydroxybutanoate + CO2 (R08648, EC 2.2.1.6). Catalysed by acetolactate synthase I/II/III large subunit: F7310_04110, F7310_06615; acetolactate synthase I/III small subunit: F7310_04115.
7) (S)-2-Aceto-2-hydroxybutanoate <=> (R)-3-Hydroxy-3-methyl-2-oxopentanoate (R05069, EC 1.1.1.86). Catalysed by ketol-acid reductoisomerase: F7310_08190.
8) (R)-3-Hydroxy-3-methyl-2-oxopentanoate <=> (R)-2,3-Dihydroxy-3-methylpentanoate. (R)-2,3-Dihydroxy-3-methylpentanoate + NADP+ <=> (R)-3-Hydroxy-3-methyl-2-oxopentanoate + NADPH + H+ (R05068, EC 1.1.1.86). Catalysed by ketol-acid reductoisomerase: F7310_08190.
9) (R)-2,3-Dihydroxy-3-methylpentanoate <=> (S)-3-Methyl-2-oxopentanoic acid. (R)-2,3-Dihydroxy-3-methylpentanoate <=> (S)-3-Methyl-2-oxopentanoic acid + H2O (R05070, EC 4.2.1.9). Catalysed by dihydroxy-acid dehydratase: F7310_04105.
10) (S)-3-Methyl-2-oxopentanoic acid <=> L-Isoleucine. L-Isoleucine + 2-Oxoglutarate <=> (S)-3-Methyl-2-oxopentanoic acid + L-Glutamate (R02199, EC 2.6.1.42). Catalysed by branched-chain amino acid aminotransferase: F7310_00275.

Reaction sequence 2:
1) 5-Phospho-alpha-D-ribose 1-diphosphate <=> 1-(5-Phospho-D-ribosyl)-ATP. 1-(5-Phospho-D-ribosyl)-ATP + Diphosphate <=> ATP + 5-Phospho-alpha-D-ribose 1-diphosphate (R01071, EC 2.4.2.17). Catalysed by ATP phosphoribosyltransferase: F7310_06420.
2) 1-(5-Phospho-D-ribosyl)-ATP <=> Phosphoribosyl-AMP. 1-(5-Phospho-D-ribosyl)-ATP + H2O <=> Phosphoribosyl-AMP + Diphosphate (R04035, EC 3.6.1.31). Catalysed by phosphoribosyl-AMP cyclohydrolase / phosphoribosyl-ATP pyrophosphohydrolase: F7310_06385.
3) Phosphoribosyl-AMP <=> 5-(5-Phospho-D-ribosylaminoformimino)-1-(5-phosphoribosyl)-imidazole-4-carboxamide. Phosphoribosyl-AMP + H2O <=> 5-(5-Phospho-D-ribosylaminoformimino)-1-(5-phosphoribosyl)-imidazole-4-carboxamide (R04037, EC 3.5.4.19). Catalysed by phosphoribosyl-AMP cyclohydrolase / phosphoribosyl-ATP pyrophosphohydrolase: F7310_06385.
4) 5-(5-Phospho-D-ribosylaminoformimino)-1-(5-phosphoribosyl)-imidazole-4-carboxamide <=> N-(5'-Phospho-D-1'-ribulosylformimino)-5-amino-1-(5''-phospho-D-ribosyl)-4-imidazolecarboxamide (R04640, EC 5.3.1.16). Catalysed by phosphoribosylformimino-5-aminoimidazole carboxamide ribotide isomerase: F7310_06395.
5) N-(5'-Phospho-D-1'-ribulosylformimino)-5-amino-1-(5''-phospho-D-ribosyl)-4-imidazolecarboxamide <=> D-erythro-1-(Imidazol-4-yl)glycerol 3-phosphate. N-(5'-Phospho-D-1'-ribulosylformimino)-5-amino-1-(5''-phospho-D-ribosyl)-4-imidazolecarboxamide + L-Glutamine <=> D-erythro-1-(Imidazol-4-yl)glycerol 3-phosphate + 1-(5'-Phosphoribosyl)-5-amino-4-imidazolecarboxamide + L-Glutamate (R04558, EC 4.3.2.10). Catalysed by imidazole glycerol-phosphate synthase subunit HisF: F7310_06390; imidazole glycerol-phosphate synthase subunit HisH: F7310_06400.
6) D-erythro-1-(Imidazol-4-yl)glycerol 3-phosphate <=> 3-(Imidazol-4-yl)-2-oxopropyl phosphate. D-erythro-1-(Imidazol-4-yl)glycerol 3-phosphate <=> 3-(Imidazol-4-yl)-2-oxopropyl phosphate + H2O (R03457, EC 4.2.1.19). Catalysed by imidazoleglycerol-phosphate dehydratase / histidinol-phosphatase: F7310_06405.
7) 3-(Imidazol-4-yl)-2-oxopropyl phosphate <=> L-Histidinol phosphate. L-Histidinol phosphate + 2-Oxoglutarate <=> 3-(Imidazol-4-yl)-2-oxopropyl phosphate + L-Glutamate (R03243, EC 2.6.1.9). Catalysed by histidinol-phosphate aminotransferase: F7310_06410.
8) L-Histidinol phosphate <=> L-Histidinol. L-Histidinol phosphate + H2O <=> L-Histidinol + Orthophosphate (R03013, EC 3.1.3.15). Catalysed by imidazoleglycerol-phosphate dehydratase / histidinol-phosphatase: F7310_06405.
9) L-Histidinol <=> L-Histidinal. L-Histidinol + NAD+ <=> L-Histidinal + NADH + H+ (R03012, EC 1.1.1.23). Catalysed by histidinol dehydrogenase: F7310_06415.
10) L-Histidinal <=> L-Histidine. L-Histidinal + H2O + NAD+ <=> L-Histidine + NADH + H+ (R01163, EC 1.1.1.23). Catalysed by histidinol dehydrogenase: F7310_06415.

Reaction sequence 3:
1) Phosphoenolpyruvate + D-Erythrose 4-phosphate <=> 2-Dehydro-3-deoxy-D-arabino-heptonate 7-phosphate. Phosphoenolpyruvate + D-Erythrose 4-phosphate + H2O <=> 2-Dehydro-3-deoxy-D-arabino-heptonate 7-phosphate + Orthophosphate (R01826, EC 2.5.1.54). Catalysed by 3-deoxy-7-phosphoheptulonate synthase: F7310_05855.
2) 2-Dehydro-3-deoxy-D-arabino-heptonate 7-phosphate <=> 3-Dehydroquinate. 2-Dehydro-3-deoxy-D-arabino-heptonate 7-phosphate <=> 3-Dehydroquinate + Orthophosphate (R03083, EC 4.2.3.4). Catalysed by 3-dehydroquinate synthase: F7310_05550.
3) 3-Dehydroquinate <=> 3-Dehydroshikimate. 3-Dehydroquinate <=> 3-Dehydroshikimate + H2O (R03084, EC 4.2.1.10). Catalysed by 3-dehydroquinate dehydratase II: F7310_02980.
4) 3-Dehydroshikimate <=> Shikimate. Shikimate + NADP+ <=> 3-Dehydroshikimate + NADPH + H+ (R02413, EC 1.1.1.25). Catalysed by shikimate dehydrogenase: F7310_00355.
5) Shikimate <=> Shikimate 3-phosphate. ATP + Shikimate <=> ADP + Shikimate 3-phosphate (R02412, EC 2.7.1.71). Catalysed by shikimate kinase: F7310_05555.
6) Shikimate 3-phosphate <=> 5-O-(1-Carboxyvinyl)-3-phosphoshikimate. Phosphoenolpyruvate + Shikimate 3-phosphate <=> Orthophosphate + 5-O-(1-Carboxyvinyl)-3-phosphoshikimate (R03460, EC 2.5.1.19). Catalysed by 3-phosphoshikimate 1-carboxyvinyltransferase: F7310_03975.
7) 5-O-(1-Carboxyvinyl)-3-phosphoshikimate <=> Chorismate. 5-O-(1-Carboxyvinyl)-3-phosphoshikimate <=> Chorismate + Orthophosphate (R01714, EC 4.2.3.5). Catalysed by chorismate synthase: F7310_02170.

Reaction sequence 4:
1) Chorismate <=> Anthranilate. Chorismate + Ammonia <=> Anthranilate + Pyruvate + H2O (R00985, EC 4.1.3.27). Catalysed by anthranilate synthase component I: F7310_10290; anthranilate synthase component II: F7310_05110, F7310_10285. Alternatively: Chorismate + L-Glutamine <=> Anthranilate + Pyruvate + L-Glutamate (R00986, EC 4.1.3.27). Catalysed by anthranilate synthase component I: F7310_10290; anthranilate synthase component II: F7310_05110, F7310_10285.
2) Anthranilate <=> N-(5-Phospho-D-ribosyl)anthranilate. N-(5-Phospho-D-ribosyl)anthranilate + Diphosphate <=> Anthranilate + 5-Phospho-alpha-D-ribose 1-diphosphate (R01073, EC 2.4.2.18). Catalysed by anthranilate phosphoribosyltransferase: F7310_10280.
3) N-(5-Phospho-D-ribosyl)anthranilate <=> 1-(2-Carboxyphenylamino)-1-deoxy-D-ribulose 5-phosphate (R03509, EC 5.3.1.24). Catalysed by indole-3-glycerol phosphate synthase / phosphoribosylanthranilate isomerase: F7310_10265.
4) 1-(2-Carboxyphenylamino)-1-deoxy-D-ribulose 5-phosphate <=> Indoleglycerol phosphate. 1-(2-Carboxyphenylamino)-1-deoxy-D-ribulose 5-phosphate <=> Indoleglycerol phosphate + CO2 + H2O (R03508, EC 4.1.1.48). Catalysed by indole-3-glycerol phosphate synthase / phosphoribosylanthranilate isomerase: F7310_10265.
5) Indoleglycerol phosphate <=> L-Tryptophan. L-Serine + Indoleglycerol phosphate <=> L-Tryptophan + D-Glyceraldehyde 3-phosphate + H2O (R02722, EC 4.2.1.20). Catalysed by tryptophan synthase alpha chain: F7310_09910; tryptophan synthase beta chain: F7310_09905.

Reaction sequence 5:
1) L-Aspartate <=> 4-Phospho-L-aspartate. ATP + L-Aspartate <=> ADP + 4-Phospho-L-aspartate (R00480, EC 2.7.2.4). Catalysed by aspartate kinase: F7310_01660, F7310_09585; bifunctional aspartokinase / homoserine dehydrogenase 1: F7310_07915.
2) 4-Phospho-L-aspartate <=> L-Aspartate 4-semialdehyde. L-Aspartate 4-semialdehyde + Orthophosphate + NADP+ <=> 4-Phospho-L-aspartate + NADPH + H+ (R02291, EC 1.2.1.11). Catalysed by aspartate-semialdehyde dehydrogenase: F7310_07920.
3) L-Aspartate 4-semialdehyde <=> L-Homoserine. L-Homoserine + NAD+ <=> L-Aspartate 4-semialdehyde + NADH + H+ (R01773, EC 1.1.1.3). Catalysed by bifunctional aspartokinase / homoserine dehydrogenase 1: F7310_07915. Alternatively: L-Homoserine + NADP+ <=> L-Aspartate 4-semialdehyde + NADPH + H+ (R01775, EC 1.1.1.3). Catalysed by bifunctional aspartokinase / homoserine dehydrogenase 1: F7310_07915.
4) L-Homoserine <=> O-Phospho-L-homoserine. ATP + L-Homoserine <=> ADP + O-Phospho-L-homoserine (R01771, EC 2.7.1.39). Catalysed by homoserine kinase: F7310_07910.
5) O-Phospho-L-homoserine <=> L-Threonine. O-Phospho-L-homoserine + H2O <=> L-Threonine + Orthophosphate (R01466, EC 4.2.3.1). Catalysed by threonine synthase: F7310_04100, F7310_07905.

Reaction sequence 6:
1) 3-Methyl-2-oxobutanoic acid + Acetyl-CoA <=> alpha-Isopropylmalate. alpha-Isopropylmalate + CoA <=> Acetyl-CoA + 3-Methyl-2-oxobutanoic acid + H2O (R01213, EC 2.3.3.13). Catalysed by 2-isopropylmalate synthase: F7310_00270.
2) alpha-Isopropylmalate <=> (2R,3S)-3-Isopropylmalate. alpha-Isopropylmalate <=> 2-Isopropylmaleate + H2O (R03968, EC 4.2.1.33). Catalysed by 3-isopropylmalate/(R)-2-methylmalate dehydratase large subunit: F7310_00265; 3-isopropylmalate/(R)-2-methylmalate dehydratase small subunit: F7310_00260. Then: (2R,3S)-3-Isopropylmalate <=> 2-Isopropylmaleate + H2O (R04001, EC 4.2.1.33). Catalysed by 3-isopropylmalate/(R)-2-methylmalate dehydratase large subunit: F7310_00265; 3-isopropylmalate/(R)-2-methylmalate dehydratase small subunit: F7310_00260.
3) (2R,3S)-3-Isopropylmalate => 4-Methyl-2-oxopentanoate. (2R,3S)-3-Isopropylmalate + NAD+ <=> (2S)-2-Isopropyl-3-oxosuccinate + NADH + H+ (R04426, EC 1.1.1.85). Catalysed by 3-isopropylmalate dehydrogenase: F7310_00255. Then: 4-Methyl-2-oxopentanoate + CO2 <=> (2S)-2-Isopropyl-3-oxosuccinate (R01652). Non-enzymatic.

Reaction sequence 7:
1) D-Glucose 1-phosphate <=> dTDP-glucose. dTTP + D-Glucose 1-phosphate <=> Diphosphate + dTDP-glucose (R02328, EC 2.7.7.24). Catalysed by glucose-1-phosphate thymidylyltransferase: F7310_08345.
2) dTDP-glucose <=> dTDP-4-oxo-6-deoxy-D-glucose. dTDP-glucose <=> dTDP-4-oxo-6-deoxy-D-glucose + H2O (R06513, EC 4.2.1.46). Catalysed by dTDP-glucose 4,6-dehydratase: F7310_08330.
3) dTDP-4-oxo-6-deoxy-D-glucose <=> dTDP-4-dehydro-beta-L-rhamnose (R06514, EC 5.1.3.13). Catalysed by dTDP-4-dehydrorhamnose 3,5-epimerase: F7310_08340.
4) dTDP-4-dehydro-beta-L-rhamnose <=> dTDP-L-rhamnose. dTDP-L-rhamnose + NADP+ <=> dTDP-4-dehydro-beta-L-rhamnose + NADPH + H+ (R02777, EC 1.1.1.133). Catalysed by dTDP-4-dehydrorhamnose reductase: F7310_08335.

Reaction sequence 8 (genes listed for only part of it):
1) L-Glutamate <=> L-Glutamyl-tRNA(Glu). tRNA(Glu) + L-Glutamate + ATP <=> L-Glutamyl-tRNA(Glu) + Diphosphate + AMP (R05578, EC 6.1.1.17). Catalysed by glutamyl-tRNA synthetase: F7310_01175.
2) L-Glutamyl-tRNA(Glu) <=> (S)-4-Amino-5-oxopentanoate. L-Glutamyl-tRNA(Glu) + NADPH + H+ <=> (S)-4-Amino-5-oxopentanoate + tRNA(Glu) + NADP+ (R04109, EC 1.2.1.70). Catalysed by glutamyl-tRNA reductase: F7310_08860.
3) (S)-4-Amino-5-oxopentanoate <=> 5-Aminolevulinate. 5-Aminolevulinate <=> (S)-4-Amino-5-oxopentanoate (R02272, EC 5.4.3.8). Catalysed by glutamate-1-semialdehyde 2,1-aminomutase: F7310_05205.
4) 5-Aminolevulinate <=> Porphobilinogen. 2 5-Aminolevulinate <=> Porphobilinogen + 2 H2O (R00036, EC 4.2.1.24). Catalysed by porphobilinogen synthase: F7310_07780.
5) Porphobilinogen <=> Hydroxymethylbilane. 4 Porphobilinogen + H2O <=> Hydroxymethylbilane + 4 Ammonia (R00084, EC 2.5.1.61). Catalysed by hydroxymethylbilane synthase: F7310_00680.
6) Hydroxymethylbilane <=> Uroporphyrinogen III. Hydroxymethylbilane <=> Uroporphyrinogen III + H2O (R03165, EC 4.2.1.75). Catalysed by uroporphyrinogen-III synthase: F7310_07605.
7) Uroporphyrinogen III <=> Coproporphyrinogen III. Uroporphyrinogen III <=> Coproporphyrinogen III + 4 CO2 (R03197, EC 4.1.1.37). Catalysed by uroporphyrinogen decarboxylase: F7310_09495.
8) Coproporphyrinogen III <=> Protoporphyrinogen IX. Coproporphyrinogen III + Oxygen <=> Protoporphyrinogen IX + 2 CO2 + 2 H2O (R03220, EC 1.3.3.3). Catalysed by coproporphyrinogen III oxidase: F7310_05800.
9) Protoporphyrinogen IX => Protoporphyrin. Reaction R03222 or R09489 or R12605. No gene is listed for this step.
10) Protoporphyrin <=> Heme. Protoporphyrin + Fe2+ <=> Heme + 2 H+ (R00310, EC 4.98.1.1). Catalysed by protoporphyrin/coproporphyrin ferrochelatase: F7310_05495.

Reaction sequence 9 (genes listed for only part of it):
1) GTP <=> 2,5-Diamino-6-(5-phospho-D-ribosylamino)pyrimidin-4(3H)-one. GTP + 4 H2O <=> Formate + 2,5-Diamino-6-(5-phospho-D-ribosylamino)pyrimidin-4(3H)-one + 2 Orthophosphate (R00425, EC 3.5.4.25). Catalysed by 3,4-dihydroxy 2-butanone 4-phosphate synthase / GTP cyclohydrolase II: F7310_00555.
2) 2,5-Diamino-6-(5-phospho-D-ribosylamino)pyrimidin-4(3H)-one <=> 5-Amino-6-(5'-phosphoribosylamino)uracil. 2,5-Diamino-6-(5-phospho-D-ribosylamino)pyrimidin-4(3H)-one + H2O <=> 5-Amino-6-(5'-phosphoribosylamino)uracil + Ammonia (R03459, EC 3.5.4.26). Catalysed by diaminohydroxyphosphoribosylaminopyrimidine deaminase / 5-amino-6-(5-phosphoribosylamino)uracil reductase: F7310_00565.
3) 5-Amino-6-(5'-phosphoribosylamino)uracil <=> 5-Amino-6-(5'-phospho-D-ribitylamino)uracil. 5-Amino-6-(5'-phospho-D-ribitylamino)uracil + NADP+ <=> 5-Amino-6-(5'-phosphoribosylamino)uracil + NADPH + H+ (R03458, EC 1.1.1.193). Catalysed by diaminohydroxyphosphoribosylaminopyrimidine deaminase / 5-amino-6-(5-phosphoribosylamino)uracil reductase: F7310_00565.
4) 5-Amino-6-(5'-phospho-D-ribitylamino)uracil <=> 5-Amino-6-(1-D-ribitylamino)uracil. Reaction R07280. No gene is listed for this step.
5) New starting compound: D-Ribulose 5-phosphate <=> L-3,4-Dihydroxybutan-2-one 4-phosphate. D-Ribulose 5-phosphate <=> L-3,4-Dihydroxybutan-2-one 4-phosphate + Formate (R07281, EC 4.1.99.12). Catalysed by 3,4-dihydroxy 2-butanone 4-phosphate synthase / GTP cyclohydrolase II: F7310_00555.
6) 5-Amino-6-(1-D-ribitylamino)uracil + L-3,4-Dihydroxybutan-2-one 4-phosphate <=> 6,7-Dimethyl-8-(D-ribityl)lumazine. 5-Amino-6-(1-D-ribitylamino)uracil + L-3,4-Dihydroxybutan-2-one 4-phosphate <=> 6,7-Dimethyl-8-(D-ribityl)lumazine + 2 H2O + Orthophosphate (R04457, EC 2.5.1.78). Catalysed by 6,7-dimethyl-8-ribityllumazine synthase: F7310_00550.
7) 6,7-Dimethyl-8-(D-ribityl)lumazine <=> Riboflavin. 2 6,7-Dimethyl-8-(D-ribityl)lumazine <=> Riboflavin + 5-Amino-6-(1-D-ribitylamino)uracil (R00066, EC 2.5.1.9). Catalysed by riboflavin synthase: F7310_00560.
8) Riboflavin <=> FMN. ATP + Riboflavin <=> ADP + FMN (R00549, EC 2.7.1.26). Catalysed by riboflavin kinase / FMN adenylyltransferase: F7310_02365.
9) FMN <=> FAD. ATP + FMN <=> Diphosphate + FAD (R00161, EC 2.7.7.2). Catalysed by riboflavin kinase / FMN adenylyltransferase: F7310_02365.

Reaction sequence 10 (genes listed for only part of it):
1) Chorismate <=> 4-Hydroxybenzoate. 4-Hydroxybenzoate + Pyruvate <=> Chorismate (R01302, EC 4.1.3.40). Catalysed by chorismate lyase: F7310_02100.
2) 4-Hydroxybenzoate + all-trans-Polyprenyl diphosphate <=> 4-Hydroxy-3-polyprenylbenzoate. all-trans-Polyprenyl diphosphate + 4-Hydroxybenzoate <=> 4-Hydroxy-3-polyprenylbenzoate + Diphosphate (R05000, EC 2.5.1.39). Catalysed by 4-hydroxybenzoate polyprenyltransferase: F7310_02095.
3) 4-Hydroxy-3-polyprenylbenzoate <=> 2-Polyprenylphenol. Reaction R04985. No gene is listed for this step.
4) 2-Polyprenylphenol <=> 2-Polyprenyl-6-hydroxyphenol. 2-Polyprenylphenol + NADPH + H+ + Oxygen <=> 2-Polyprenyl-6-hydroxyphenol + NADP+ + H2O (R08768, EC 1.14.13.240). Catalysed by 2-polyprenylphenol 6-hydroxylase: F7310_06925.
5) 2-Polyprenyl-6-hydroxyphenol <=> 2-Polyprenyl-6-methoxyphenol. 2-Polyprenyl-6-hydroxyphenol + S-Adenosyl-L-methionine <=> 2-Polyprenyl-6-methoxyphenol + S-Adenosyl-L-homocysteine (R08769, EC 2.1.1.222). Catalysed by 2-polyprenyl-6-hydroxyphenyl methylase / 3-demethylubiquinone-9 3-methyltransferase: F7310_01810.
6) 2-Polyprenyl-6-methoxyphenol <=> 2-Methoxy-6-all-trans-polyprenyl-1,4-benzoquinol. 2-Polyprenyl-6-methoxyphenol + Oxygen <=> 2-Methoxy-6-all-trans-polyprenyl-1,4-benzoquinol + H2O (R12658, EC 1.14.13.-). Catalysed by 2-octaprenyl-6-methoxyphenol hydroxylase: F7310_06935.
7) 2-Methoxy-6-all-trans-polyprenyl-1,4-benzoquinol <=> 5-Methoxy-2-methyl-3-(all-trans-polyprenyl)benzene-1,4-diol. S-Adenosyl-L-methionine + 2-Methoxy-6-all-trans-polyprenyl-1,4-benzoquinol <=> S-Adenosyl-L-homocysteine + 5-Methoxy-2-methyl-3-(all-trans-polyprenyl)benzene-1,4-diol (R09737, EC 2.1.1.201). Catalysed by demethylmenaquinone methyltransferase / 2-methoxy-6-polyprenyl-1,4-benzoquinol methylase: F7310_02455.
8) 5-Methoxy-2-methyl-3-(all-trans-polyprenyl)benzene-1,4-diol <=> 3-Demethylubiquinol. 5-Methoxy-2-methyl-3-(all-trans-polyprenyl)benzene-1,4-diol + Reduced acceptor + Oxygen <=> 3-Demethylubiquinol + Acceptor + H2O (R12067, EC 1.14.99.60). Catalysed by 3-demethoxyubiquinol 3-hydroxylase: F7310_05400.
9) 3-Demethylubiquinol <=> Ubiquinol. S-Adenosyl-L-methionine + 3-Demethylubiquinol <=> S-Adenosyl-L-homocysteine + Ubiquinol (R12657, EC 2.1.1.64). Catalysed by 2-polyprenyl-6-hydroxyphenyl methylase / 3-demethylubiquinone-9 3-methyltransferase: F7310_01810.

Reaction sequence 11 (genes listed for only part of it):
1) D-Glyceraldehyde 3-phosphate + Pyruvate <=> 1-Deoxy-D-xylulose 5-phosphate. Pyruvate + D-Glyceraldehyde 3-phosphate <=> 1-Deoxy-D-xylulose 5-phosphate + CO2 (R05636, EC 2.2.1.7). Catalysed by 1-deoxy-D-xylulose-5-phosphate synthase: F7310_04720.
2) 1-Deoxy-D-xylulose 5-phosphate <=> 2-C-Methyl-D-erythritol 4-phosphate. 2-C-Methyl-D-erythritol 4-phosphate + NADP+ <=> 1-Deoxy-D-xylulose 5-phosphate + NADPH + H+ (R05688, EC 1.1.1.267). Catalysed by 1-deoxy-D-xylulose-5-phosphate reductoisomerase: F7310_02530.
3) 2-C-Methyl-D-erythritol 4-phosphate <=> 4-(Cytidine 5'-diphospho)-2-C-methyl-D-erythritol. 2-C-Methyl-D-erythritol 4-phosphate + CTP <=> 4-(Cytidine 5'-diphospho)-2-C-methyl-D-erythritol + Diphosphate (R05633, EC 2.7.7.60). Catalysed by 2-C-methyl-D-erythritol 4-phosphate cytidylyltransferase: F7310_03300.
4) 4-(Cytidine 5'-diphospho)-2-C-methyl-D-erythritol <=> 2-Phospho-4-(cytidine 5'-diphospho)-2-C-methyl-D-erythritol. 4-(Cytidine 5'-diphospho)-2-C-methyl-D-erythritol + ATP <=> 2-Phospho-4-(cytidine 5'-diphospho)-2-C-methyl-D-erythritol + ADP (R05634, EC 2.7.1.148). Catalysed by 4-diphosphocytidyl-2-C-methyl-D-erythritol kinase: F7310_00735.
5) 2-Phospho-4-(cytidine 5'-diphospho)-2-C-methyl-D-erythritol <=> 2-C-Methyl-D-erythritol 2,4-cyclodiphosphate. 2-Phospho-4-(cytidine 5'-diphospho)-2-C-methyl-D-erythritol <=> 2-C-Methyl-D-erythritol 2,4-cyclodiphosphate + CMP (R05637, EC 4.6.1.12). Catalysed by 2-C-methyl-D-erythritol 2,4-cyclodiphosphate synthase: F7310_03890.
6) 2-C-Methyl-D-erythritol 2,4-cyclodiphosphate <=> 1-Hydroxy-2-methyl-2-butenyl 4-diphosphate. 2-C-Methyl-D-erythritol 2,4-cyclodiphosphate + 2 Reduced ferredoxin <=> 1-Hydroxy-2-methyl-2-butenyl 4-diphosphate + H2O + 2 Oxidized ferredoxin (R08689, EC 1.17.7.1). Catalysed by (E)-4-hydroxy-3-methylbut-2-enyl-diphosphate synthase: F7310_06265. Alternatively: 1-Hydroxy-2-methyl-2-butenyl 4-diphosphate + H2O + Oxidized flavodoxin <=> 2-C-Methyl-D-erythritol 2,4-cyclodiphosphate + Reduced flavodoxin (R10859, EC 1.17.7.3). Catalysed by (E)-4-hydroxy-3-methylbut-2-enyl-diphosphate synthase: F7310_06265.
7) 1-Hydroxy-2-methyl-2-butenyl 4-diphosphate <=> Isopentenyl diphosphate. 1-Hydroxy-2-methyl-2-butenyl 4-diphosphate + 2 Reduced ferredoxin + 2 H+ <=> Isopentenyl diphosphate + 2 Oxidized ferredoxin + H2O (R05884, EC 1.17.7.4). Catalysed by 4-hydroxy-3-methylbut-2-en-1-yl diphosphate reductase: F7310_01955.
8) Isopentenyl diphosphate <=> Dimethylallyl diphosphate. Reaction R01123. No gene is listed for this step.

Reaction sequence 12 (genes listed for only part of it):
1) L-Aspartate <=> 4-Phospho-L-aspartate. Reaction R00480 (F7310_01660, F7310_09585, F7310_07915), as in step 1 of reaction sequence 5.
2) 4-Phospho-L-aspartate <=> L-Aspartate 4-semialdehyde. Reaction R02291 (F7310_07920), as in step 2 of reaction sequence 5.
3) L-Aspartate 4-semialdehyde <=> (2S,4S)-4-Hydroxy-2,3,4,5-tetrahydrodipicolinate. L-Aspartate 4-semialdehyde + Pyruvate <=> (2S,4S)-4-Hydroxy-2,3,4,5-tetrahydrodipicolinate + H2O (R10147, EC 4.3.3.7). Catalysed by 4-hydroxy-tetrahydrodipicolinate synthase: F7310_01670.
4) (2S,4S)-4-Hydroxy-2,3,4,5-tetrahydrodipicolinate <=> 2,3,4,5-Tetrahydrodipicolinate. 2,3,4,5-Tetrahydrodipicolinate + NAD+ + H2O <=> (2S,4S)-4-Hydroxy-2,3,4,5-tetrahydrodipicolinate + NADH + H+ (R04198, EC 1.17.1.8). Catalysed by 4-hydroxy-tetrahydrodipicolinate reductase: F7310_01665. Alternatively: 2,3,4,5-Tetrahydrodipicolinate + NADP+ + H2O <=> (2S,4S)-4-Hydroxy-2,3,4,5-tetrahydrodipicolinate + NADPH + H+ (R04199, EC 1.17.1.8). Catalysed by 4-hydroxy-tetrahydrodipicolinate reductase: F7310_01665.
5) 2,3,4,5-Tetrahydrodipicolinate <=> LL-2,6-Diaminoheptanedioate. Reaction R07613. No gene is listed for this step.
6) LL-2,6-Diaminoheptanedioate <=> meso-2,6-Diaminoheptanedioate. Reaction R02735. No gene is listed for this step.
7) meso-2,6-Diaminoheptanedioate <=> L-Lysine. meso-2,6-Diaminoheptanedioate <=> L-Lysine + CO2 (R00451, EC 4.1.1.20). Catalysed by diaminopimelate decarboxylase: F7310_01680, F7310_08620.

Reaction sequence 13:
1) L-Valine <=> 3-Methyl-2-oxobutanoic acid. Reaction R01214 (F7310_00275), as in step 5 of reaction sequence 1.
2) 3-Methyl-2-oxobutanoic acid <=> 2-Dehydropantoate. 5,10-Methylenetetrahydrofolate + 3-Methyl-2-oxobutanoic acid + H2O <=> Tetrahydrofolate + 2-Dehydropantoate (R01226, EC 2.1.2.11). Catalysed by 3-methyl-2-oxobutanoate hydroxymethyltransferase: F7310_07410.
3) 2-Dehydropantoate <=> (R)-Pantoate. (R)-Pantoate + NADP+ <=> 2-Dehydropantoate + NADPH + H+ (R02472, EC 1.1.1.169). Catalysed by 2-dehydropantoate 2-reductase: F7310_07405.
4) New starting compound: L-Aspartate <=> beta-Alanine. L-Aspartate <=> beta-Alanine + CO2 (R00489, EC 4.1.1.11, 4.1.1.15). Catalysed by aspartate 1-decarboxylase: F7310_07420; glutamate decarboxylase: F7310_09705.
5) (R)-Pantoate + beta-Alanine <=> Pantothenate. ATP + (R)-Pantoate + beta-Alanine <=> AMP + Diphosphate + Pantothenate (R02473, EC 6.3.2.1). Catalysed by pantoate--beta-alanine ligase: F7310_07415.

Reaction sequence 14 (genes listed for only part of it):
1) Ammonia <=> L-Glutamine. ATP + L-Glutamate + Ammonia <=> ADP + Orthophosphate + L-Glutamine (R00253, EC 6.3.1.2). Catalysed by glutamine synthetase: F7310_00875.
2) L-Glutamine <=> Carbamoyl phosphate. 2 ATP + L-Glutamine + HCO3- + H2O <=> 2 ADP + Orthophosphate + L-Glutamate + Carbamoyl phosphate (R00575, EC 6.3.5.5). Catalysed by carbamoyl-phosphate synthase large subunit: F7310_00145; carbamoyl-phosphate synthase small subunit: F7310_00150.
3) Carbamoyl phosphate <=> L-Citrulline. Carbamoyl phosphate + L-Ornithine <=> Orthophosphate + L-Citrulline (R01398, EC 2.1.3.3). Catalysed by ornithine carbamoyltransferase: F7310_01410.
4) L-Citrulline <=> N-(L-Arginino)succinate. ATP + L-Citrulline + L-Aspartate <=> AMP + Diphosphate + N-(L-Arginino)succinate (R01954, EC 6.3.4.5). Catalysed by argininosuccinate synthase: F7310_01445.
5) N-(L-Arginino)succinate <=> L-Arginine. N-(L-Arginino)succinate <=> Fumarate + L-Arginine (R01086, EC 4.3.2.1). Catalysed by argininosuccinate lyase: F7310_01440.
6) L-Arginine <=> CO2 + Ammonia. Reaction R13308. No gene is listed for this step.

Reaction sequence 15 (genes listed for only part of it):
1) Acetyl-CoA + Oxaloacetate <=> Citrate. Citrate + CoA <=> Acetyl-CoA + H2O + Oxaloacetate (R00351, EC 2.3.3.1). Catalysed by citrate synthase: F7310_09365.
2) Citrate <=> cis-Aconitate. Citrate <=> cis-Aconitate + H2O (R01325, EC 4.2.1.3). Catalysed by aconitate hydratase: F7310_09235.
3) cis-Aconitate <=> Isocitrate. Isocitrate <=> cis-Aconitate + H2O (R01900, EC 4.2.1.3). Catalysed by aconitate hydratase: F7310_09235.
4) Isocitrate <=> Glyoxylate. Reaction R00479. No gene is listed for this step.
5) Acetyl-CoA + Glyoxylate => (S)-Malate. Reaction R00472 or R00473 then R10612. No gene is listed for this step.
6) (S)-Malate <=> Oxaloacetate. (S)-Malate + NAD+ <=> Oxaloacetate + NADH + H+ (R00342, EC 1.1.1.37). Catalysed by malate dehydrogenase: F7310_05410.

Reaction sequence 16:
1) Chorismate <=> Prephenate (R01715, EC 5.4.99.5). Catalysed by chorismate mutase: F7310_01960.
2) Prephenate <=> Phenylpyruvate. Prephenate <=> Phenylpyruvate + H2O + CO2 (R01373, EC 4.2.1.51, 4.2.1.91). Catalysed by cyclohexadienyl dehydratase: F7310_00985; prephenate dehydratase: F7310_03800.
3) Phenylpyruvate <=> L-Phenylalanine. L-Phenylalanine + 2-Oxoglutarate <=> Phenylpyruvate + L-Glutamate (R00694, EC 2.6.1.1, 2.6.1.9). Catalysed by aspartate aminotransferase: F7310_02210, F7310_05610; histidinol-phosphate aminotransferase: F7310_06410.

Reaction sequence 17 (genes listed for only part of it):
1) D-Glucose 1-phosphate <=> ADP-glucose. ATP + D-Glucose 1-phosphate <=> Diphosphate + ADP-glucose (R00948, EC 2.7.7.27). Catalysed by glucose-1-phosphate adenylyltransferase: F7310_07975.
2) ADP-glucose <=> Amylose. ADP-glucose + Amylose <=> ADP + Amylose (R02421, EC 2.4.1.21). Catalysed by starch synthase: F7310_07970.
3) Amylose <=> Starch (R02110, EC 2.4.1.18). Catalysed by 1,4-alpha-glucan branching enzyme: F7310_07985.
4) Starch <=> Maltodextrin. Reaction R11261. No gene is listed for this step.
5) Maltodextrin <=> 1-alpha-D-[(1->4)-alpha-D-Glucosyl](n-1)-alpha-D-glucopyranoside. Reaction R01824. No gene is listed for this step.
6) 1-alpha-D-[(1->4)-alpha-D-Glucosyl](n-1)-alpha-D-glucopyranoside <=> alpha,alpha-Trehalose. Reaction R11256. No gene is listed for this step.

Reaction sequence 18 (genes listed for only part of it):
1) Dimethylallyl diphosphate + Isopentenyl diphosphate <=> Geranyl diphosphate. Dimethylallyl diphosphate + Isopentenyl diphosphate <=> Diphosphate + Geranyl diphosphate (R01658, EC 2.5.1.1). Catalysed by farnesyl diphosphate synthase: F7310_02595.
2) Geranyl diphosphate + Isopentenyl diphosphate <=> trans,trans-Farnesyl diphosphate. Geranyl diphosphate + Isopentenyl diphosphate <=> Diphosphate + trans,trans-Farnesyl diphosphate (R02003, EC 2.5.1.10). Catalysed by farnesyl diphosphate synthase: F7310_02595.
3) trans,trans-Farnesyl diphosphate + Isopentenyl diphosphate <=> Geranylgeranyl diphosphate. Reaction R02061. No gene is listed for this step.

Further reactions:
  7,9,12-Octaketide intermediate 3 <=> Octaketide bicyclic intermediate. 7,9,12-Octaketide intermediate 3 <=> Octaketide bicyclic intermediate + H2O (R09305, EC 4.-.-.-). Catalysed by cyclase: F7310_03885.
  3-Oxo-OPC8-CoA <=> OPC6-CoA. OPC6-CoA + Acetyl-CoA <=> CoA + 3-Oxo-OPC8-CoA (R07891, EC 2.3.1.16). Catalysed by acetyl-CoA acyltransferase: F7310_02760.
  3-Oxo-OPC6-CoA <=> OPC4-CoA. OPC4-CoA + Acetyl-CoA <=> CoA + 3-Oxo-OPC6-CoA (R07895, EC 2.3.1.16). Catalysed by acetyl-CoA acyltransferase: F7310_02760.
  3-Oxo-OPC4-CoA <=> (+)-7-Isojasmonic acid CoA. (+)-7-Isojasmonic acid CoA + Acetyl-CoA <=> CoA + 3-Oxo-OPC4-CoA (R07899, EC 2.3.1.16). Catalysed by acetyl-CoA acyltransferase: F7310_02760.
  Acetyl-CoA <=> Acetoacetyl-CoA. 2 Acetyl-CoA <=> CoA + Acetoacetyl-CoA (R00238, EC 2.3.1.16). Catalysed by acetyl-CoA acyltransferase: F7310_02760.
  2-Phosphoglycolate <=> Glycolate. 2-Phosphoglycolate + H2O <=> Glycolate + Orthophosphate (R01334, EC 3.1.3.18). Catalysed by phosphoglycolate phosphatase: F7310_03075.
  Glycine <=> L-Serine. 5,10-Methylenetetrahydrofolate + Glycine + H2O <=> Tetrahydrofolate + L-Serine (R00945, EC 2.1.2.1). Catalysed by glycine hydroxymethyltransferase: glyA (F7310_03565).
  Glycine <=> Ammonia. Glycine + Tetrahydrofolate + NAD+ <=> 5,10-Methylenetetrahydrofolate + Ammonia + CO2 + NADH + H+ (R01221, EC 1.4.1.27). Catalysed by glycine cleavage system P protein (glycine dehydrogenase) subunit 1: F7310_08065; glycine cleavage system P protein (glycine dehydrogenase) subunit 2: F7310_08060; dihydrolipoyl dehydrogenase: F7310_08305; glycine cleavage system T protein (aminomethyltransferase): gcvT (F7310_08075); glycine cleavage system H protein: F7310_06665, F7310_08070.
  Demethylmenaquinol <=> Menaquinol. Demethylmenaquinol + S-Adenosyl-L-methionine <=> Menaquinol + S-Adenosyl-L-homocysteine (R09736, EC 2.1.1.163). Catalysed by demethylmenaquinone methyltransferase / 2-methoxy-6-polyprenyl-1,4-benzoquinol methylase: F7310_02455.
  D-Fructose 6-phosphate <=> D-Mannose 6-phosphate. D-Mannose 6-phosphate <=> D-Fructose 6-phosphate (R00772, EC 5.3.1.8). Catalysed by mannose-6-phosphate isomerase: F7310_02200.
  D-Mannose 6-phosphate <=> D-Mannose 1-phosphate (R01818, EC 5.4.2.8). Catalysed by phosphomannomutase: F7310_02850.
  D-Mannose 1-phosphate <=> GDP-mannose. GTP + D-Mannose 1-phosphate <=> Diphosphate + GDP-mannose (R00885, EC 2.7.7.13). Catalysed by mannose-1-phosphate guanylyltransferase: F7310_02810.

The pathway described above: Biosynthesis of secondary metabolites - Francisella uliginis
KEGG pathway frx01110
Class: Pathway map
